One subsystem of Prevotella_SEED_model (itsamit/BovineGut), a genome-scale metabolic model of an organism or community that the file does not name: 13 reactions and 10 genes.
The model file names no subsystems; reactions are grouped by the subsystem or pathway that their identifiers have in BiGG, VMH, KEGG or MetaCyc, so a group may be only a fragment of its pathway.

1. chorismate:L-glutamine aminotransferase, EC 2.6.1.85
   L-Glutamine + Chorismate <=> L-Glutamate + ADC  (cytosol_0)
   Genes: fig|6666666.670881.peg.1531 or fig|6666666.670881.peg.1531

2. 7,8-dihydropteroate:L-glutamate ligase (ADP-forming), EC 6.3.2.12, 6.3.2.17
   ATP + L-Glutamate + Dihydropteroate => ADP + Phosphate + H+ + Dihydrofolate  (cytosol_0)
   Genes: fig|6666666.670881.peg.434 and fig|6666666.670881.peg.434

3. Tetrahydrofolate:L-glutamate gamma-ligase (ADP-forming), EC 6.3.2.17
   ATP + L-Glutamate + Tetrahydrofolate => ADP + Phosphate + H+ + THF-L-glutamate  (cytosol_0)
   Genes: fig|6666666.670881.peg.434 and fig|6666666.670881.peg.434

4. 4-amino-4-deoxychorismate pyruvate-lyase, EC 4.1.3.38
   ADC => Pyruvate + H+ + ABEE  (cytosol_0)

5. 2 amino 4 hydroxy 6 hydroxymethyl 7 8 dihydropteridine diphosphate 4 aminobenzoate 2 amino 4 hydroxydihydropteridine 6 methenyltransferase, EC 2.5.1.15
   ABEE + 2-Amino-4-hydroxy-6-hydroxymethyl-7-8-dihydropteridinediphosphate => PPi + H+ + Dihydropteroate  (cytosol_0)
   Genes: fig|6666666.670881.peg.2373 or fig|6666666.670881.peg.2004

6. 2 amino 4 hydroxy 6 hydroxymethyl 7 8 dihydropteridine 4 aminobenzoate 2 amino 4 hydroxydihydropteridine 6 methenyltransferase, EC 2.5.1.15
   ABEE + 6-hydroxymethyl dihydropterin <=> H2O + Dihydropteroate  (cytosol_0)
   Genes: fig|6666666.670881.peg.2373 or fig|6666666.670881.peg.2004

7. GTP 8 9 hydrolase, EC 3.5.4.16
   H2O + GTP => Formamidopyrimidine nucleoside triphosphate  (cytosol_0)
   Genes: fig|6666666.670881.peg.1962

8. formamidopyrimidine nucleoside triphosphate amidohydrolase, EC 3.5.4.16
   H2O + Formamidopyrimidine nucleoside triphosphate <=> Formate + H+ + 2,5-Diaminopyrimidine nucleoside triphosphate  (cytosol_0)
   Genes: fig|6666666.670881.peg.1962

9. 2 5 Diaminopyrimidine nucleoside triphosphate mutase, EC 3.5.4.16
   2,5-Diaminopyrimidine nucleoside triphosphate <=> 2,5-Diamino-6-(5'-triphosphoryl-3',4'-trihydroxy-2'-oxopentyl)- amino-4-oxopyrimidine  (cytosol_0)
   Genes: fig|6666666.670881.peg.1962

10. 2 Amino 4 hydroxy 6 erythro 1 2 3 trihydroxypropyl dihydropteridine triphosphate hydrolase, EC 3.5.4.16
   2,5-Diamino-6-(5'-triphosphoryl-3',4'-trihydroxy-2'-oxopentyl)- amino-4-oxopyrimidine => H2O + 7,8-Dihydroneopterin 3'-triphosphate  (cytosol_0)
   Genes: fig|6666666.670881.peg.1962

11. 2 Amino 4 hydroxy 6 erythro 1 2 3 trihydroxypropyl dihydropteridine triphosphate phosphohydrolase alkaline optimum, EC 3.1.3.1
   3 H2O + 7,8-Dihydroneopterin 3'-triphosphate => 3 Phosphate + 3 H+ + Dihydroneopterin  (cytosol_0)
   Genes: fig|6666666.670881.peg.1812 or fig|6666666.670881.peg.901

12. 2 amino 4 hydroxy 6 D erythro 1 2 3 trihydroxypropyl 7 8 dihydropteridine glycolaldehyde lyase, EC 4.1.2.25
   Dihydroneopterin <=> Glycolaldehyde + 6-hydroxymethyl dihydropterin  (cytosol_0)
   Genes: fig|6666666.670881.peg.1355

13. ATP 2 amino 4 hydroxy 6 hydroxymethyl 7 8 dihydropteridine 6 pyrophosphotransferase, EC 2.7.6.3
   ATP + 6-hydroxymethyl dihydropterin <=> AMP + H+ + 2-Amino-4-hydroxy-6-hydroxymethyl-7-8-dihydropteridinediphosphate  (cytosol_0)
   Genes: fig|6666666.670881.peg.1093 or fig|6666666.670881.peg.1926

Subsystem: Folate biosynthesis